One subsystem of Path2Models BMID000000142551, a genome-scale metabolic model of Escherichia coli O104:H4 (strain 2009EL-2050): 19 reactions and 18 genes.
The model assigns no subsystems; reactions are grouped by the KEGG pathway of their KEGG reaction, so a group may be only a fragment of its pathway. Arrows are two-way because the pipeline did not curate directions.

reaction | equation | compartment | EC | gene rule | PMID
D-glucose-6-phosphate:NADP+ 1-oxidoreductase | H(+) + 6-O-phosphono-D-glucono-1,5-lactone + NADPH ⇌ NADP(+) + beta-D-glucose 6-phosphate(2-) | intracellular | 1.1.1.49 | O3M_10650 | -
6-phospho-D-gluconate:NADP+ 2-oxidoreductase (decarboxylating) | CO(2) + D-ribulose 5-phosphate(2-) + NADPH ⇌ 6-phosphonatooxy-D-gluconate + NADP(+) | intracellular | 1.1.1.-, 1.1.1.44 | O3M_09235 | -
Isocitrate:NADP+ oxidoreductase (decarboxylating) | CO(2) + 2-oxoglutarate + NADPH ⇌ NADP(+) + isocitrate(3-) | intracellular | 1.1.1.42 | O3M_14855 | -
glutathione:NADP+ oxidoreductase | H(+) + glutathione disulfide(2-) + NADPH ⇌ NADP(+) + 2 glutathione | intracellular | 1.6.4.2, 1.8.1.7 | O3M_01445 | -
glutathione:hydrogen-peroxide oxidoreductase | hydrogen peroxide + 2 glutathione ⇌ glutathione disulfide(2-) + 2 H2O | intracellular | 1.11.1.9 | O3M_11645 | -
gamma-L-glutamyl-L-cysteine:glycine ligase (ADP-forming) | H(+) + glutathione + ADP + phosphate ⇌ glycine + ATP + L-gamma-glutamyl-L-cysteinate(1-) | intracellular | 6.3.2.3 | O3M_04760 | -
L-glutamate:L-cysteine gamma-ligase (ADP-forming) | H(+) + L-gamma-glutamyl-L-cysteinate(1-) + ADP + phosphate ⇌ ATP + L-cysteine zwitterion + L-glutamate | intracellular | 6.3.2.2 | O3M_06160 | -
L-cysteinylglycine dipeptidase | H2O + L-cysteinylglycine ⇌ glycine + L-cysteine zwitterion | intracellular | 3.4.11.1, 3.4.11.2, 3.4.11.23, 3.4.13.-, 3.4.13.18, 3.4.13.3 | O3M_16655 or O3M_22235 or O3M_06845 or O3M_20180 | -
R04951 | H2O + R-S-Cysteinylglycine ⇌ S-alkyl-L-cysteine + glycine | intracellular | 3.4.11.1, 3.4.11.2, 3.4.11.23, 3.4.13.- | O3M_16655 or O3M_22235 or O3M_06845 or O3M_20180 | -
(5-Glutamyl)-peptide:amino-acid 5-glutamyltransferase | H2O + R-S-Glutathione ⇌ H(+) + R-S-Cysteinylglycine + L-glutamate | intracellular | 2.3.2.2 | O3M_01875 | -
glutathione gamma-glutamylaminopeptidase | H2O + glutathione ⇌ L-cysteinylglycine + L-glutamate | intracellular | 2.3.2.2, 3.4.11.4, 3.4.19.13 | O3M_01875 | -
glutathione:L-amino-acid 5-glutamyltransferase | H(+) + an L-amino acid + glutathione ⇌ 5-L-glutamyl amino acid + L-cysteinylglycine | intracellular | 2.3.2.2 | O3M_01875 | -
RX:glutathione R-transferase | hexyl group + R-S-Glutathione ⇌ glutathione + RX | intracellular | 2.5.1.18 | O3M_07935 or O3M_12020 | -
gamma-L-glutamyl-L-cysteinyl-glycine:spermidine ligase (ADP-forming) | H(+) + glutathionylspermidinium(2+) + ADP + phosphate ⇌ spermidine(3+) + ATP + glutathione | intracellular | 6.3.1.8, 6.3.1.9 | O3M_04015 | -
gamma-L-glutamyl-L-cysteinyl-glycine:spermidine amidase | spermidine(3+) + glutathione ⇌ glutathionylspermidinium(2+) + H2O | intracellular | 3.5.1.-, 3.5.1.78 | O3M_04015 | -
S-adenosylmethioninamine:putrescine 3-aminopropyltransferase | H(+) + spermidine(3+) + 5'-S-methyl-5'-thioadenosine ⇌ putrescine + S-adenosylmethioninaminium | intracellular | 2.5.1.16 | O3M_20860 | -
S-adenosylmethioninamine:spermidine 3-aminopropyltransferase | H(+) + 5'-S-methyl-5'-thioadenosine + spermine(4+) ⇌ spermidine(3+) + S-adenosylmethioninaminium | intracellular | 2.5.1.16, 2.5.1.22 | O3M_20860 | -
S-adenosylmethioninamine:cadaverine 3-aminopropyltransferase | H(+) + 5'-S-methyl-5'-thioadenosine + aminopropylcadaverine ⇌ S-adenosylmethioninaminium + cadaverine | intracellular | 2.5.1.16 | O3M_20860 | -
L-ornithine carboxy-lyase (putrescine-forming) | H(+) + L-ornithinium(1+) ⇌ putrescine + CO(2) | intracellular | 4.1.1.17 | O3M_04665 or O3M_18165 | -

Subsystem: Glutathione metabolism